A KEGG organism pathway
Organism: Cupriavidus sp. USMAA2-4 (Prokaryotes > Bacteria > Betaproteobacteria > Cupriavidus)
Projected from a reference pathway through KEGG orthologs, so not all of it need apply to this organism.

Reactions
  Phosphoenolpyruvate <=> 3-Phosphonopyruvate (R00661, EC 5.4.2.9). Catalysed by phosphoenolpyruvate phosphomutase: BKK79_33035.
  Phosphonoacetaldehyde => Acetaldehyde. Phosphonoacetaldehyde + H2O <=> Acetaldehyde + Orthophosphate (R00747, EC 3.11.1.1). Catalysed by phosphonoacetaldehyde hydrolase: BKK79_03545.
  Methylphosphonate => alpha-D-Ribose 1-methylphosphonate 5-triphosphate. ATP + Methylphosphonate <=> alpha-D-Ribose 1-methylphosphonate 5-triphosphate + Adenine (R10185, EC 2.7.8.37). Catalysed by alpha-D-ribose 1-methylphosphonate 5-triphosphate synthase subunit PhnL: BKK79_34535; alpha-D-ribose 1-methylphosphonate 5-triphosphate synthase subunit PhnI: BKK79_34550; alpha-D-ribose 1-methylphosphonate 5-triphosphate synthase subunit PhnH: BKK79_34555; alpha-D-ribose 1-methylphosphonate 5-triphosphate synthase subunit PhnG: BKK79_34560.
  alpha-D-Ribose 1-methylphosphonate 5-triphosphate => alpha-D-Ribose 1-methylphosphonate 5-phosphate. alpha-D-Ribose 1-methylphosphonate 5-triphosphate + H2O <=> alpha-D-Ribose 1-methylphosphonate 5-phosphate + Diphosphate (R10186, EC 3.6.1.63). Catalysed by alpha-D-ribose 1-methylphosphonate 5-triphosphate diphosphatase: BKK79_34530, BKK79_34570.
  alpha-D-Ribose 1-methylphosphonate 5-phosphate => Methane + alpha-D-Ribose 1,2-cyclic phosphate 5-phosphate. alpha-D-Ribose 1-methylphosphonate 5-phosphate + S-Adenosyl-L-methionine + Reduced acceptor <=> alpha-D-Ribose 1,2-cyclic phosphate 5-phosphate + Methane + L-Methionine + 5'-Deoxyadenosine + Acceptor (R10204, EC 4.7.1.1). Catalysed by alpha-D-ribose 1-methylphosphonate 5-phosphate C-P lyase: BKK79_34545.
  N-Monomethyl-2-aminoethylphosphonate => Phosphonoacetaldehyde. N-Monomethyl-2-aminoethylphosphonate + Oxygen + H2O <=> Phosphonoacetaldehyde + Methylamine + Hydrogen peroxide (R13384, EC 1.5.3.27). Catalysed by 2-(methylaminoethyl)phosphonate oxidase: BKK79_03555.
  2-Aminoethylphosphonate => Phosphonoacetaldehyde. 2-Aminoethylphosphonate + Oxygen + H2O <=> Phosphonoacetaldehyde + Ammonia + Hydrogen peroxide (R13389, EC 1.5.3.27). Catalysed by 2-(methylaminoethyl)phosphonate oxidase: BKK79_03555.

This pathway is Phosphonate and phosphinate metabolism - Cupriavidus sp. USMAA2-4.
KEGG pathway cuu00440
Class: Metabolism > Metabolism of other amino acids

Natural products containing carbon-phosphorous bonds, so-called C-P compounds, are derivatives of phosphonate and phosphinate with substitution of alkyl group for hydrogen of phosphorus-hydrogen bonds. C-P compounds have been found in many organisms, but only protists and bacteria, mostly Actinobacteria, have biosynthetic capacity. A common reaction in the biosynthetic pathway is C-P bond forming reaction from phosphoenolpyruvate (PEP) to phosphonopyruvate (PnPy) catalyzed by PEP phosphomutase. 2-Aminoethylphosphonate (AEP) is the most abundant C-P compound in the natural world. AEP derivatives include phosphonoprotein, phosphonoglycan, and phosphonolipid. Other known C-P compounds are bioactive substances used in medicine (antibiotics) and agriculture (herbicide) such as fosfomycin, FR-33289, rhizocticin, and bialaphos.
